One subsystem of EMBL GEMs Corynebacterium jeddahense JCB, a genome-scale metabolic model of Corynebacterium jeddahense JCB: 4 reactions and 2 genes.
The model file names no subsystems; reactions are grouped by the subsystem or pathway that their identifiers have in BiGG, VMH, KEGG or MetaCyc, so a group may be only a fragment of its pathway.

- CO2 + 5,10-Methylenetetrahydrofolate + Nicotinamide adenine dinucleotide - reduced + Ammonium → Glycine + Nicotinamide adenine dinucleotide + 5,6,7,8-Tetrahydrofolate in the cytosol. GLYCL 2 (EC 2.1.2.10), encoded by WP_042405604.1.
- CO2 + H2O ⇌ Carbonic acid in the cytosol. Carboxylic acid dissociation, encoded by WP_042407776.1.
- 3 Ubiquinol-8 [cytosol] + 2 H+ [periplasm] + Nitrite [periplasm] → 3 Ubiquinone-8 [cytosol] + 2 H2O [periplasm] + Ammonium [periplasm]. Nitrite Reductase (Ubiquinole-8, periplasm), no gene assigned.
- 3 Menaquinol 8 [cytosol] + 2 H+ [periplasm] + Nitrite [periplasm] → 3 Menaquinone 8 [cytosol] + 2 H2O [periplasm] + Ammonium [periplasm]. Nitrite Reductase (Menaquinole-8, periplasm), no gene assigned.

Subsystem: Nitrogen metabolism